Pathway: Peptidoglycan biosynthesis - Streptococcus intermedius C270
KEGG pathway siu00550
Organism: Streptococcus intermedius C270 (Prokaryotes > Bacteria > Bacilli > Streptococcus)
The steps and any description are KEGG's general ones. This genome's genes are matched to them by orthology.
Class: Metabolism > Glycan biosynthesis and metabolism

Reactions
UDP-N-acetyl-alpha-D-glucosamine => UDP-N-acetyl-3-(1-carboxyvinyl)-D-glucosamine. Phosphoenolpyruvate + UDP-N-acetyl-alpha-D-glucosamine <=> UDP-N-acetyl-3-(1-carboxyvinyl)-D-glucosamine + Orthophosphate (R00660, EC 2.5.1.7). Catalysed by UDP-N-acetylglucosamine 1-carboxyvinyltransferase: murA1 (SII_0477), murA (SII_0740).
UDP-N-acetyl-3-(1-carboxyvinyl)-D-glucosamine => UDP-N-acetylmuramate. UDP-N-acetylmuramate + NAD+ <=> UDP-N-acetyl-3-(1-carboxyvinyl)-D-glucosamine + NADH + H+ (R03191, EC 1.3.1.98). Catalysed by UDP-N-acetylmuramate dehydrogenase: murB (SII_0608).
UDP-N-acetylmuramate => UDP-N-acetylmuramoyl-L-alanine. ATP + UDP-N-acetylmuramate + L-Alanine <=> ADP + Orthophosphate + UDP-N-acetylmuramoyl-L-alanine (R03193, EC 6.3.2.8). Catalysed by UDP-N-acetylmuramate--alanine ligase: murC (SII_0347).
UDP-N-acetylmuramoyl-L-alanine => UDP-N-acetylmuramoyl-L-alanyl-D-glutamate. ATP + UDP-N-acetylmuramoyl-L-alanine + D-Glutamate <=> ADP + Orthophosphate + UDP-N-acetylmuramoyl-L-alanyl-D-glutamate (R02783, EC 6.3.2.9). Catalysed by UDP-N-acetylmuramoylalanine--D-glutamate ligase: murD (SII_1278).
UDP-N-acetylmuramoyl-L-alanyl-D-glutamate => UDP-N-acetylmuramoyl-L-alanyl-gamma-D-glutamyl-L-lysine. ATP + UDP-N-acetylmuramoyl-L-alanyl-D-glutamate + L-Lysine <=> ADP + Orthophosphate + UDP-N-acetylmuramoyl-L-alanyl-gamma-D-glutamyl-L-lysine (R02786, EC 6.3.2.7). Catalysed by UDP-N-acetylmuramoyl-L-alanyl-D-glutamate-L-lysine ligase: murE (SII_1255).
UDP-N-acetylmuramoyl-L-alanyl-gamma-D-glutamyl-L-lysine + D-Alanyl-D-alanine => UDPMurNAc(oyl-L-Ala-D-gamma-Glu-L-Lys-D-Ala-D-Ala). ATP + UDP-N-acetylmuramoyl-L-alanyl-gamma-D-glutamyl-L-lysine + D-Alanyl-D-alanine <=> ADP + Orthophosphate + UDPMurNAc(oyl-L-Ala-D-gamma-Glu-L-Lys-D-Ala-D-Ala) (R04573, EC 6.3.2.10). Catalysed by UDP-N-acetylmuramoyl-tripeptide--D-alanyl-D-alanine ligase: murF (SII_0414).
UDPMurNAc(oyl-L-Ala-D-gamma-Glu-L-Lys-D-Ala-D-Ala) + di-trans,poly-cis-Undecaprenyl phosphate => MurAc(oyl-L-Ala-D-gamma-Glu-L-Lys-D-Ala-D-Ala)-diphospho-undecaprenol. UDPMurNAc(oyl-L-Ala-D-gamma-Glu-L-Lys-D-Ala-D-Ala) + di-trans,poly-cis-Undecaprenyl phosphate <=> UMP + MurAc(oyl-L-Ala-D-gamma-Glu-L-Lys-D-Ala-D-Ala)-diphospho-undecaprenol (R05629, EC 2.7.8.13). Catalysed by phospho-N-acetylmuramoyl-pentapeptide-transferase: mraY (SII_1373).
MurAc(oyl-L-Ala-D-gamma-Glu-L-Lys-D-Ala-D-Ala)-diphospho-undecaprenol => Undecaprenyl-diphospho-N-acetylmuramoyl-(N-acetylglucosamine)-L-alanyl-gamma-D-glutamyl-L-lysyl-D-alanyl-D-alanine. MurAc(oyl-L-Ala-D-gamma-Glu-L-Lys-D-Ala-D-Ala)-diphospho-undecaprenol + UDP-N-acetyl-alpha-D-glucosamine <=> Undecaprenyl-diphospho-N-acetylmuramoyl-(N-acetylglucosamine)-L-alanyl-gamma-D-glutamyl-L-lysyl-D-alanyl-D-alanine + UDP (R05662, EC 2.4.1.227). Catalysed by UDP-N-acetylglucosamine--N-acetylmuramyl-(pentapeptide) pyrophosphoryl-undecaprenol N-acetylglucosamine transferase: murG (SII_1277).
Undecaprenyl-diphospho-N-acetylmuramoyl-(N-acetylglucosamine)-L-alanyl-gamma-D-glutamyl-L-lysyl-D-alanyl-D-alanine => Undecaprenyl-diphospho-N-acetylmuramoyl-(N-acetylglucosamine)-L-alanyl-D-isoglutaminyl-L-lysyl-D-alanyl-D-alanine. ATP + Undecaprenyl-diphospho-N-acetylmuramoyl-(N-acetylglucosamine)-L-alanyl-gamma-D-glutamyl-L-lysyl-D-alanyl-D-alanine + Ammonia <=> ADP + Orthophosphate + Undecaprenyl-diphospho-N-acetylmuramoyl-(N-acetylglucosamine)-L-alanyl-D-isoglutaminyl-L-lysyl-D-alanyl-D-alanine (R05030, EC 6.3.5.13). Catalysed by lipid II isoglutaminyl synthase (glutamine-hydrolysing): SII_0584; lipid II isoglutaminyl synthase (glutamine-hydrolysing): SII_0585.
Undecaprenyl-diphospho-N-acetylmuramoyl-(N-acetylglucosamine)-L-alanyl-gamma-D-glutamyl-L-lysyl-D-alanyl-D-alanine => Undecaprenyl-diphospho-N-acetylmuramoyl-(N-acetylglucosamine)-L-alanyl-gamma-D-glutamyl-L-lysyl-(L-alanyl)-D-alanyl-D-alanine. L-Alanyl-tRNA + Undecaprenyl-diphospho-N-acetylmuramoyl-(N-acetylglucosamine)-L-alanyl-gamma-D-glutamyl-L-lysyl-D-alanyl-D-alanine <=> tRNA(Ala) + Undecaprenyl-diphospho-N-acetylmuramoyl-(N-acetylglucosamine)-L-alanyl-gamma-D-glutamyl-L-lysyl-(L-alanyl)-D-alanyl-D-alanine (R08779, EC 2.3.2.10). Catalysed by serine/alanine adding enzyme: murM (SII_1132).
Undecaprenyl-diphospho-N-acetylmuramoyl-(N-acetylglucosamine)-L-alanyl-gamma-D-glutamyl-L-lysyl-(L-alanyl)-D-alanyl-D-alanine => Undecaprenyl-diphospho-N-acetylmuramoyl-(N-acetylglucosamine)-L-alanyl-gamma-D-glutamyl-L-lysyl-(L-alanyl-L-alanyl)-D-alanyl-D-alanine. L-Alanyl-tRNA + Undecaprenyl-diphospho-N-acetylmuramoyl-(N-acetylglucosamine)-L-alanyl-gamma-D-glutamyl-L-lysyl-(L-alanyl)-D-alanyl-D-alanine <=> tRNA(Ala) + Undecaprenyl-diphospho-N-acetylmuramoyl-(N-acetylglucosamine)-L-alanyl-gamma-D-glutamyl-L-lysyl-(L-alanyl-L-alanyl)-D-alanyl-D-alanine (R08780, EC 2.3.2.-). Catalysed by alanine adding enzyme: murN (SII_1133).
UDP-N-acetylmuramoyl-L-alanyl-gamma-D-glutamyl-meso-2,6-diaminopimelate + D-Alanyl-D-alanine => UDP-N-acetylmuramoyl-L-alanyl-D-glutamyl-6-carboxy-L-lysyl-D-alanyl-D-alanine. ATP + UDP-N-acetylmuramoyl-L-alanyl-gamma-D-glutamyl-meso-2,6-diaminopimelate + D-Alanyl-D-alanine <=> ADP + Orthophosphate + UDP-N-acetylmuramoyl-L-alanyl-D-glutamyl-6-carboxy-L-lysyl-D-alanyl-D-alanine (R04617, EC 6.3.2.10). Catalysed by UDP-N-acetylmuramoyl-tripeptide--D-alanyl-D-alanine ligase: murF.
UDP-N-acetylmuramoyl-L-alanyl-D-glutamyl-6-carboxy-L-lysyl-D-alanyl-D-alanine + di-trans,poly-cis-Undecaprenyl phosphate => Undecaprenyl-diphospho-N-acetylmuramoyl-L-alanyl-D-glutamyl-meso-2,6-diaminopimeloyl-D-alanyl-D-alanine. UDP-N-acetylmuramoyl-L-alanyl-D-glutamyl-6-carboxy-L-lysyl-D-alanyl-D-alanine + di-trans,poly-cis-Undecaprenyl phosphate <=> UMP + Undecaprenyl-diphospho-N-acetylmuramoyl-L-alanyl-D-glutamyl-meso-2,6-diaminopimeloyl-D-alanyl-D-alanine (R05630, EC 2.7.8.13). Catalysed by phospho-N-acetylmuramoyl-pentapeptide-transferase: mraY.
Undecaprenyl-diphospho-N-acetylmuramoyl-L-alanyl-D-glutamyl-meso-2,6-diaminopimeloyl-D-alanyl-D-alanine => Undecaprenyl-diphospho-N-acetylmuramoyl-(N-acetylglucosamine)-L-alanyl-D-glutamyl-meso-2,6-diaminopimeloyl-D-alanyl-D-alanine. Undecaprenyl-diphospho-N-acetylmuramoyl-L-alanyl-D-glutamyl-meso-2,6-diaminopimeloyl-D-alanyl-D-alanine + UDP-N-acetyl-alpha-D-glucosamine <=> Undecaprenyl-diphospho-N-acetylmuramoyl-(N-acetylglucosamine)-L-alanyl-D-glutamyl-meso-2,6-diaminopimeloyl-D-alanyl-D-alanine + UDP (R05032, EC 2.4.1.227). Catalysed by UDP-N-acetylglucosamine--N-acetylmuramyl-(pentapeptide) pyrophosphoryl-undecaprenol N-acetylglucosamine transferase: murG.
UDP-N-acetyl-3-(1-carboxyvinyl)-D-glucosamine => UDP-N-acetylmuramate. UDP-N-acetylmuramate + NADP+ <=> UDP-N-acetyl-3-(1-carboxyvinyl)-D-glucosamine + NADPH + H+ (R03192, EC 1.3.1.98). Catalysed by UDP-N-acetylmuramate dehydrogenase: murB.
D-Alanine <=> D-Alanyl-D-alanine. ATP + 2 D-Alanine <=> ADP + Orthophosphate + D-Alanyl-D-alanine (R01150, EC 6.3.2.4). Catalysed by D-alanine-D-alanine ligase: ddl (SII_0413).
di-trans,poly-cis-Undecaprenol => di-trans,poly-cis-Undecaprenyl phosphate. ATP + di-trans,poly-cis-Undecaprenol <=> ADP + di-trans,poly-cis-Undecaprenyl phosphate (R05626, EC 2.7.1.66). Catalysed by undecaprenol kinase: dgkA (SII_0722).
trans,trans-Farnesyl diphosphate => di-trans,poly-cis-Undecaprenyl diphosphate. trans,trans-Farnesyl diphosphate + 8 Isopentenyl diphosphate <=> di-trans,poly-cis-Undecaprenyl diphosphate + 8 Diphosphate (R06447, EC 2.5.1.31). Catalysed by undecaprenyl diphosphate synthase: uppS (SII_1633).
di-trans,poly-cis-Undecaprenyl diphosphate => di-trans,poly-cis-Undecaprenyl phosphate. di-trans,poly-cis-Undecaprenyl diphosphate + H2O <=> di-trans,poly-cis-Undecaprenyl phosphate + Orthophosphate (R05627, EC 3.6.1.27). Catalysed by undecaprenyl-diphosphatase: bacA (SII_1352).

Other genes on the map
pbp1a (SII_1333): penicillin binding protein 1A [K05366; EC 2.4.99.28, 3.4.16.4]
SII_0129: penicillin-binding protein [K12555; EC 2.4.99.28, 3.4.16.4]
SII_1051: hypothetical protein [K03588; EC 2.4.99.28]
rodA (SII_1121): putative rod-shape determing protein RodA [K05837; EC 2.4.99.28]
dacA (SII_1345): penicillin-binding protein 3 [K07258; EC 3.4.16.4]
SII_1670: putative penicillin binding protein IIB [K03693]
pbp2b (SII_0411): putative penicillin binding protein 2B [K00687]
pbp2X (SII_1374): penicillin-binding protein 2/putative cell division protein FtsI [K12556]
